Lactobacillus pentosus strain SLC13 (Tjmoutinho/Lactobacillus): Naphthalene degradation
Organism: Lactiplantibacillus pentosus
7 reactions and 8 genes.
The model file names no subsystems; reactions are grouped by the subsystem or pathway that their identifiers have in BiGG, VMH, KEGG or MetaCyc, so a group may be only a fragment of its pathway.

1. rxn04723 (rxn04723_c), EC 1.2.1.-
   H2O + NAD + 3-Methylsalicylaldehyde <-> NADH + 2 H+ + 3-Methylsalicylate  (cytosol)
   Genes: 1589_._15_._peg_._2772

2. (2-naphthyl)methanol:NAD+ oxidoreductase (rxn04736_c), EC 1.1.1.1
   NAD + (2-Naphthyl)methanol <-> NADH + H+ + 2-Naphthaldehyde  (cytosol)
   Genes: 1589_._15_._peg_._1 or 1589_._15_._peg_._1406 or 1589_._15_._peg_._176 or 1589_._15_._peg_._1761 or 1589_._15_._peg_._2 or 1589_._15_._peg_._2237 or 1589_._15_._peg_._2346

3. rxn04737 (rxn04737_c), EC 1.2.1.-
   H2O + NAD + 2-Naphthaldehyde <-> NADH + 2 H+ + 2-Naphthoic acid  (cytosol)
   Genes: 1589_._15_._peg_._2772

4. salicylaldehyde:NAD+ oxidoreductase (rxn02107_c), EC 1.2.1.-, 1.2.1.65
   H2O + NAD + Salicylaldehyde <-> NADH + 2 H+ + SALC  (cytosol)
   Genes: 1589_._15_._peg_._2772

5. 1-hydroxymethylnaphthalene:NAD+ oxidoreductase (rxn04726_c), EC 1.1.1.1
   NAD + 1-Naphthalenemethanol <-> NADH + H+ + 1-Naphthaldehyde  (cytosol)
   Genes: 1589_._15_._peg_._1 or 1589_._15_._peg_._1406 or 1589_._15_._peg_._176 or 1589_._15_._peg_._1761 or 1589_._15_._peg_._2 or 1589_._15_._peg_._2237 or 1589_._15_._peg_._2346

6. rxn04727 (rxn04727_c), EC 1.2.1.-
   H2O + NAD + 1-Naphthaldehyde <-> NADH + 2 H+ + 1-Naphthoic acid  (cytosol)
   Genes: 1589_._15_._peg_._2772

7. rxn04744 (rxn04744_c), EC 1.2.1.-
   H2O + NAD + 4-Hydroxymethylsalicylaldehyde <-> NADH + 2 H+ + 4-Hydroxymethylsalicylate  (cytosol)
   Genes: 1589_._15_._peg_._2772